AGORA2 Streptococcus sanguinis SK1058: Heme synthesis
Organism: Streptococcus sanguinis SK1058
7 reactions and 8 genes.

1. Ferrochelatase, Cytosol (FCLTc)
   Fe2+ + Protoporphyrin → 2 H+ + Protoheme  (cytosol)
   Genes: HMPREF9395_RS06065

2. glutamate-1-semialdehyde aminotransferase (G1SAT), EC 5.4.3.8
   L-Glutamate 1-semialdehyde ⇌ 5-Amino-4-oxopentanoate  (cytosol)
   Genes: HMPREF9395_RS02390

3. Porphobilinogen Synthase (PPBNGS), EC 4.2.1.24
   2 5-Amino-4-oxopentanoate → 2 H2O + H+ + Porphobilinogen  (cytosol)
   Genes: HMPREF9395_RS02385

4. Hydroxymethylbilane Synthase (HMBS), EC 2.5.1.61, 4.3.1.8
   H2O + 4 Porphobilinogen → Hydroxymethylbilane + 4 Ammonium  (cytosol)
   Genes: HMPREF9395_RS02375

5. Uroporphyrinogen-Iii Synthase (UPP3S), EC 4.2.1.75
   Hydroxymethylbilane → H2O + Uroporphyrinogen III  (cytosol)
   Genes: WP_004192074.1 or HMPREF9395_RS02380 or HMPREF9395_RS02320

6. Uroporphyrinogen Decarboxylase (Uroporphyrinogen Iii) (UPPDC1), EC 4.1.1.37
   4 H+ + Uroporphyrinogen III → 4 CO2 + Coproporphyrinogen III  (cytosol)

7. Coproporphyrinogen Oxidase (O2 Required) (CPPPGO), EC 1.3.3.3
   Coproporphyrinogen III + 2 H+ + O2 → 2 CO2 + 2 H2O + Protoporphyrinogen IX  (cytosol)
   Genes: HMPREF9395_RS05010